One subsystem of Vculicisfloridensis (maureencarey/paradigm), a genome-scale metabolic model of an organism or community that the file does not name: 15 reactions and 4 genes.
The model file names no subsystems; reactions are grouped by the subsystem or pathway that their identifiers have in BiGG, VMH, KEGG or MetaCyc, so a group may be only a fragment of its pathway.

- ATP [cytoplasm] + Phosphoethanolamine KDO(2)-lipid (A) [extracellular] + H2O [cytoplasm] => ADP [cytoplasm] + Phosphoethanolamine KDO(2)-lipid (A) [cytoplasm] + H+ [cytoplasm] + Phosphate [cytoplasm]. Phosphoethanolamine lipid A transport via ABC system (periplasm to extracellular), encoded by VCUG_00995-t26_1-p1 or VCUG_01069-t26_1-p1.
- ATP [cytoplasm] + H2O [cytoplasm] + KDO(2)-lipid IV(A) [extracellular] => ADP [cytoplasm] + H+ [cytoplasm] + KDO(2)-lipid IV(A) [cytoplasm] + Phosphate [cytoplasm]. KDO(2)-lipid IV A transport via ABC system (periplasm to extracellular), encoded by VCUG_00995-t26_1-p1 or VCUG_01069-t26_1-p1.
- ATP [cytoplasm] + (enterobacterial common antigen)x4 core oligosaccharide lipid A [extracellular] + H2O [cytoplasm] => ADP [cytoplasm] + (enterobacterial common antigen)x4 core oligosaccharide lipid A [cytoplasm] + H+ [cytoplasm] + Phosphate [cytoplasm]. Enterobacterial common antigen (x4) core oligosaccharide lipid A transport via ABC system (periplasm to extracellular), encoded by VCUG_00995-t26_1-p1 or VCUG_01069-t26_1-p1.
- Periplasmic lipid A binding protein + 1' Phosphoethanolamin lipidIVa => 1' Phosphoethanolamin lipidIVa in the extracellular. Phosphoethanolamine lipid IVa transport via vector periplasm to extracellular, encoded by VCUG_00995-t26_1-p1 or VCUG_01069-t26_1-p1.
- ATP [cytoplasm] + H2O [cytoplasm] + Heptosyl-glucosyl-heptosyl-heptosyl-kdo2-lipidA [cytoplasm] => ADP [cytoplasm] + H+ [cytoplasm] + Heptosyl-glucosyl-heptosyl-heptosyl-kdo2-lipidA [extracellular] + Phosphate [cytoplasm]. Geobacter metallireucens modelified lipid A transport via ABC system (periplasm), encoded by VCUG_02514-t26_1-p1.
- ATP [cytoplasm] + H2O [cytoplasm] + Heptosyl-glucosyl-heptosyl-heptosyl-kdo2-lipidA (glucosediamine) [cytoplasm] => ADP [cytoplasm] + H+ [cytoplasm] + Heptosyl-glucosyl-heptosyl-heptosyl-kdo2-lipidA (glucosediamine) [extracellular] + Phosphate [cytoplasm]. Geobacter metallireucens modelified lipid A transport via ABC system (periplasm), encoded by VCUG_02514-t26_1-p1.
- ATP [cytoplasm] + H2O [cytoplasm] + (O16 antigen)x4 core oligosaccharide lipid A [extracellular] => ADP [cytoplasm] + H+ [cytoplasm] + (O16 antigen)x4 core oligosaccharide lipid A [cytoplasm] + Phosphate [cytoplasm]. O16 antigen (x4) core oligosaccharide lipid A transport via ABC system (periplasm to extracellular), encoded by VCUG_00995-t26_1-p1 or VCUG_01069-t26_1-p1.
- ATP [cytoplasm] + Core oligosaccharide lipid A diphosphate [extracellular] + H2O [cytoplasm] => ADP [cytoplasm] + Core oligosaccharide lipid A diphosphate [cytoplasm] + H+ [cytoplasm] + Phosphate [cytoplasm]. Core oligosaccharide lipid A diphosphate transport via ABC system (periplasm to extracellular), encoded by VCUG_00995-t26_1-p1 or VCUG_01069-t26_1-p1.
- 4-Amino-4-deoxy-L-arabinose modified core oligosaccharide lipid A [extracellular] + ATP [cytoplasm] + H2O [cytoplasm] => 4-Amino-4-deoxy-L-arabinose modified core oligosaccharide lipid A [cytoplasm] + ADP [cytoplasm] + H+ [cytoplasm] + Phosphate [cytoplasm]. Arabinose modified core oligosaccharide lipid A transport via ABC system (periplasm to extracellular), encoded by VCUG_00995-t26_1-p1 or VCUG_01069-t26_1-p1.
- ATP [cytoplasm] + H2O [cytoplasm] + KDO(2)-lipid (A) [extracellular] => ADP [cytoplasm] + H+ [cytoplasm] + KDO(2)-lipid (A) [cytoplasm] + Phosphate [cytoplasm]. Lipid A transport via ABC system (periplasm to extracellular), encoded by VCUG_00995-t26_1-p1 or VCUG_01069-t26_1-p1.
- ATP [cytoplasm] + H2O [cytoplasm] + KDO(2)-lipid (A) [cytoplasm] => ADP [cytoplasm] + H+ [cytoplasm] + KDO(2)-lipid (A) [extracellular] + Phosphate [cytoplasm]. Lipid A transport via ABC system (periplasm), encoded by VCUG_02395-t26_1-p1 or VCUG_02514-t26_1-p1.
- ATP [cytoplasm] + Core oligosaccharide lipid A [cytoplasm] + H2O [cytoplasm] => ADP [cytoplasm] + Core oligosaccharide lipid A [extracellular] + H+ [cytoplasm] + Phosphate [cytoplasm]. Core oligosaccharide lipid A transport via ABC system (periplasm), encoded by VCUG_02395-t26_1-p1 or VCUG_02514-t26_1-p1.
- ATP [cytoplasm] + Core oligosaccharide lipid A [extracellular] + H2O [cytoplasm] => ADP [cytoplasm] + Core oligosaccharide lipid A [cytoplasm] + H+ [cytoplasm] + Phosphate [cytoplasm]. Core oligosaccharide lipid A transport via ABC system (periplasm to extracellular), encoded by VCUG_00995-t26_1-p1 or VCUG_01069-t26_1-p1.
- ATP [cytoplasm] + H2O [cytoplasm] + Cold adapted KDO(2)-lipid (A) [extracellular] => ADP [cytoplasm] + H+ [cytoplasm] + Cold adapted KDO(2)-lipid (A) [cytoplasm] + Phosphate [cytoplasm]. Cold lipid A transport via ABC system (periplasm to extracellular), encoded by VCUG_00995-t26_1-p1 or VCUG_01069-t26_1-p1.
- ATP [cytoplasm] + H2O [cytoplasm] + Cold adapted KDO(2)-lipid (A) [cytoplasm] => ADP [cytoplasm] + H+ [cytoplasm] + Cold adapted KDO(2)-lipid (A) [extracellular] + Phosphate [cytoplasm]. Lipid (cold) A transport via ABC system (periplasm), encoded by VCUG_02395-t26_1-p1 or VCUG_02514-t26_1-p1.

Genes: VCUG_00995-t26_1-p1, VCUG_01069-t26_1-p1, VCUG_02395-t26_1-p1, VCUG_02514-t26_1-p1

Subsystem: Lipopolysaccharide Biosynthesis / Recycling